A KEGG organism pathway
Organism: Methylomonas sp. DH-1 (Prokaryotes > Bacteria > other Gammaproteobacteria > Methylomonas)
Derived from the reference map by orthology, which does not show that the pathway is active here.
Only part of this genome's gene assignments is listed here.

Genes
- rrf (AYM39_03640): 5S ribosomal RNA [K01985]
- rrf (AYM39_06830): 5S ribosomal RNA [K01985]
- rrf (AYM39_19780): 5S ribosomal RNA [K01985]
- AYM39_16205: 50S ribosomal protein L13 [K02871]
- AYM39_17830: 50S ribosomal protein L16 [K02878]
- rplQ (AYM39_17745): large subunit ribosomal protein L17 [K02879]
- rplT (AYM39_08940): large subunit ribosomal protein L20 [K02887]
- rplU (AYM39_00810): large subunit ribosomal protein L21 [K02888]
- AYM39_17840: 50S ribosomal protein L22 [K02890]
- rplX (AYM39_17810): large subunit ribosomal protein L24 [K02895]
- AYM39_17955: 50S ribosomal protein L25/general stress protein Ctc [K02897]
- rpmA (AYM39_00815): large subunit ribosomal protein L27 [K02899]
- rpmB (AYM39_01870): large subunit ribosomal protein L28 [K02902]
- AYM39_17825: 50S ribosomal protein L29 [K02904]
- AYM39_17780: 50S ribosomal protein L30 [K02907]
- rpmE (AYM39_19855): large subunit ribosomal protein L31 [K02909]
- rpmF (AYM39_06630): large subunit ribosomal protein L32 [K02911]
- rpmG (AYM39_01865): large subunit ribosomal protein L33 [K02913]
- rpmH (AYM39_17430): large subunit ribosomal protein L34 [K02914]
- rplD (AYM39_17850): large subunit ribosomal protein L4 [K02926]
- rplL (AYM39_17895): large subunit ribosomal protein L7/L12 [K02935]
- rplI (AYM39_13170): large subunit ribosomal protein L9 [K02939]
- rpsA (AYM39_10135): small subunit ribosomal protein S1 [K02945]
- rpsJ (AYM39_17860): small subunit ribosomal protein S10 [K02946]
- rpsP (AYM39_04745): small subunit ribosomal protein S16 [K02959]
- AYM39_13180: 30S ribosomal protein S18 [K02963]
- rpsU (AYM39_02800): small subunit ribosomal protein S21 [K02970]
- AYM39_17755: 30S ribosomal protein S4 [K02986]

This pathway is Ribosome - Methylomonas sp. DH-1.
KEGG pathway mdh03010
Class: Genetic Information Processing > Translation
